One subsystem of Path2Models BMID000000141708, a genome-scale metabolic model of Thermincola potens (strain JR): 4 reactions and 7 genes.
The model assigns no subsystems; reactions are grouped by the KEGG pathway of their KEGG reaction, so a group may be only a fragment of its pathway. Arrows are two-way because the pipeline did not curate directions.

1. R03898, EC 4.2.1.35
   H2O + citraconate(2-) ⇌ D-erythro-3-methylmalate(2-)  (intracellular)
   Genes: TherJR_0364 or TherJR_0365

2. (2R,3S)-3-methylmalate:NAD+ oxidoreductase, EC 1.1.1.85, 1.1.1.n5
   NADH(2-) + CO(2) + 2-oxobutanoate ⇌ D-erythro-3-methylmalate(2-) + NAD(+)  (intracellular)
   Genes: TherJR_0366

3. (R)-2-Methylmalate hydro-lyase, EC 4.2.1.35
   H2O + citraconate(2-) ⇌ D-citramalate(2-)  (intracellular)
   Genes: TherJR_0364 or TherJR_0365

4. pyruvate:pyruvate acetaldehydetransferase (decarboxylating), EC 2.2.1.6, 4.1.3.18
   H(+) + 2 pyruvate ⇌ CO(2) + 2-acetyllactate  (intracellular)
   Genes: TherJR_0360 or TherJR_0361 or MetaCyc_GHIM_385_MONOMER or MetaCyc_GHIM_386_MONOMER

Genes: TherJR_0364, TherJR_0365, TherJR_0366, TherJR_0360, TherJR_0361, MetaCyc_GHIM_385_MONOMER, MetaCyc_GHIM_386_MONOMER

Subsystem: C5-Branched dibasic acid metabolism